Path2Models BMID000000141216: Starch and sucrose metabolism
Organism: Sulfurimonas denitrificans (strain ATCC 33889 / DSM 1251)
6 reactions and 9 genes.
The model assigns no subsystems; reactions are grouped by the KEGG pathway of their KEGG reaction, so a group may be only a fragment of its pathway. Arrows are two-way because the pipeline did not curate directions.

- beta-D-fructofuranose 6-phosphate(2-) ⇌ alpha-D-glucose 6-phosphate(2-) in the intracellular. alpha-D-Glucose 6-phosphate ketol-isomerase (EC 5.3.1.9), encoded by Suden_1472 or MetaCyc_GH9P_1521_MONOMER. KEGG R02740.
- alpha-D-glucose 6-phosphate(2-) ⇌ alpha-D-glucose 1-phosphate(2-) in the intracellular. alpha-D-Glucose 1-phosphate 1,6-phosphomutase (EC 5.4.2.10, 5.4.2.2, 5.4.2.5, 5.4.2.6, 5.4.2.8), encoded by Suden_0623. KEGG R00959.
- H(+) + diphosphate(3-) + UDP-D-glucose(2-) ⇌ H(+) + UTP (3-) + alpha-D-glucose 1-phosphate(2-) in the intracellular. UTP:alpha-D-glucose-1-phosphate uridylyltransferase (EC 2.7.7.9), encoded by Suden_1473 or MetaCyc_GH9P_1522_MONOMER. KEGG R00289.
- H2O + UDP-D-glucose(2-) + 2 NAD(+) ⇌ 3 H(+) + 2 NADH(2-) + UDP-alpha-D-glucuronate(3-) in the intracellular. UDP-glucose:NAD+ 6-oxidoreductase (EC 1.1.1.22), encoded by Suden_1968 or MetaCyc_GH9P_1471_MONOMER or MetaCyc_GH9P_2023_MONOMER. KEGG R00286.
- UDP-alpha-D-galacturonate ⇌ UDP-alpha-D-glucuronate(3-) in the intracellular. UDP-glucuronate 4-epimerase (EC 5.1.3.6), encoded by Suden_0894. KEGG R01385.
- beta-D-glucose 1-phosphate(2-) ⇌ beta-D-glucose 6-phosphate(2-) in the intracellular. beta-D-Glucose 1-phosphate 1,6-phosphomutase (EC 5.4.2.6), no gene assigned. KEGG R02728.